L-tyrosine degradation IV (to 4-methylphenol) in an organism or community that the file does not name
Subsystem of BH (cumbof/muODE), a genome-scale metabolic model of an organism or community that the file does not name. It holds 13 reactions and 13 genes.

1. 4-hydroxyphenylacetate carboxy-lyase, EC 4.1.1.83
   H+ + 4-Hydroxyphenylacetate -> CO2 + p-Cresol  (cytosol)
   Genes: CP136423_1_2376 or CP136423_1_3093

2. methionine aminotransferase, EC 2.6.1.1, 2.6.1.57, 2.6.1.5, 2.6.1.27
   L-Tyrosine + 4-methylthio 2-oxobutyrate <-> L-Methionine + p-hydroxyphenylpyruvate  (cytosol)
   Genes: CP136423_1_1343 or CP136423_1_1814 or CP136423_1_191 or CP136423_1_2643 or CP136423_1_3022 or CP136423_1_324 or CP136423_1_363 or CP136423_1_493 or CP136423_1_752 or CP136423_1_846 or CP136423_1_990

3. 2-keto-4-methylthiobutyrate transamination, EC 2.6.1.1, 2.6.1.57, 2.6.1.27
   L-Glutamate + 4-methylthio 2-oxobutyrate <-> 2-Oxoglutarate + L-Methionine  (cytosol)
   Genes: CP136423_1_1343 or CP136423_1_1814 or CP136423_1_191 or CP136423_1_2643 or CP136423_1_3022 or CP136423_1_324 or CP136423_1_363 or CP136423_1_493 or CP136423_1_752 or CP136423_1_846 or CP136423_1_990

4. L-Aspartate:2-oxoglutarate aminotransferase, EC 2.6.1.1, 2.6.1.57, 2.6.1.27
   2-Oxoglutarate + L-Aspartate <-> L-Glutamate + Oxaloacetate  (cytosol)
   Genes: CP136423_1_1343 or CP136423_1_1814 or CP136423_1_191 or CP136423_1_2643 or CP136423_1_3022 or CP136423_1_324 or CP136423_1_363 or CP136423_1_493 or CP136423_1_752 or CP136423_1_846 or CP136423_1_990

5. L-Tryptophan:2-oxoglutarate aminotransferase, EC 2.6.1.1, 2.6.1.57, 2.6.1.27
   2-Oxoglutarate + L-Tryptophan <-> L-Glutamate + Indolepyruvate  (cytosol)
   Genes: CP136423_1_1343 or CP136423_1_1814 or CP136423_1_191 or CP136423_1_2643 or CP136423_1_3022 or CP136423_1_324 or CP136423_1_363 or CP136423_1_493 or CP136423_1_752 or CP136423_1_846 or CP136423_1_990

6. L-Phenylalanine:2-oxoglutarate aminotransferase, EC 2.6.1.1, 2.6.1.57, 2.6.1.27
   2-Oxoglutarate + L-Phenylalanine <-> L-Glutamate + Phenylpyruvate  (cytosol)
   Genes: CP136423_1_1343 or CP136423_1_1814 or CP136423_1_191 or CP136423_1_2643 or CP136423_1_3022 or CP136423_1_324 or CP136423_1_363 or CP136423_1_493 or CP136423_1_752 or CP136423_1_846 or CP136423_1_990

7. L-Tyrosine:2-oxoglutarate aminotransferase, EC 2.6.1.1, 2.6.1.57, 2.6.1.27
   2-Oxoglutarate + L-Tyrosine <-> L-Glutamate + p-hydroxyphenylpyruvate  (cytosol)
   Genes: CP136423_1_1343 or CP136423_1_1814 or CP136423_1_191 or CP136423_1_2643 or CP136423_1_3022 or CP136423_1_324 or CP136423_1_363 or CP136423_1_493 or CP136423_1_752 or CP136423_1_846 or CP136423_1_990

8. L-Cysteine:2-oxoglutarate aminotransferase, EC 2.6.1.1, 2.6.1.57, 2.6.1.27
   2-Oxoglutarate + L-Cysteine <-> L-Glutamate + Mercaptopyruvate  (cytosol)
   Genes: CP136423_1_1343 or CP136423_1_1814 or CP136423_1_191 or CP136423_1_2643 or CP136423_1_3022 or CP136423_1_324 or CP136423_1_363 or CP136423_1_493 or CP136423_1_752 or CP136423_1_846 or CP136423_1_990

9. L-Cysteate:2-oxoglutarate aminotransferase, EC 2.6.1.1, 2.6.1.57, 2.6.1.27
   2-Oxoglutarate + L-Cysteate <-> L-Glutamate + 3-Sulfopyruvate  (cytosol)
   Genes: CP136423_1_1343 or CP136423_1_1814 or CP136423_1_191 or CP136423_1_2643 or CP136423_1_3022 or CP136423_1_324 or CP136423_1_363 or CP136423_1_493 or CP136423_1_752 or CP136423_1_846 or CP136423_1_990

10. 3-Sulfino-L-alanine:2-oxoglutarate aminotransferase, EC 2.6.1.1, 2.6.1.57, 2.6.1.27
   2-Oxoglutarate + 3-Sulfinoalanine <-> L-Glutamate + 3-Sulfinopyruvate  (cytosol)
   Genes: CP136423_1_1343 or CP136423_1_1814 or CP136423_1_191 or CP136423_1_2643 or CP136423_1_3022 or CP136423_1_324 or CP136423_1_363 or CP136423_1_493 or CP136423_1_752 or CP136423_1_846 or CP136423_1_990

11. 5-Hydroxy-L-tryptophan:2-oxoglutarate aminotransferase, EC 2.6.1.1, 2.6.1.57, 2.6.1.27
   2-Oxoglutarate + 5-Hydroxy-L-tryptophan <-> L-Glutamate + 5-Hydroxyindolepyruvate  (cytosol)
   Genes: CP136423_1_1343 or CP136423_1_1814 or CP136423_1_191 or CP136423_1_2643 or CP136423_1_3022 or CP136423_1_324 or CP136423_1_363 or CP136423_1_493 or CP136423_1_752 or CP136423_1_846 or CP136423_1_990

12. L-erythro-4-Hydroxyglutamate:2-oxoglutarate aminotransferase, EC 2.6.1.1, 2.6.1.57, 2.6.1.27
   2-Oxoglutarate + (2S,4R)-2-amino-4-hydroxypentanedioate <-> L-Glutamate + (2R)-2-hydroxy-4-oxopentanedioate  (cytosol)
   Genes: CP136423_1_1343 or CP136423_1_1814 or CP136423_1_191 or CP136423_1_2643 or CP136423_1_3022 or CP136423_1_324 or CP136423_1_363 or CP136423_1_493 or CP136423_1_752 or CP136423_1_846 or CP136423_1_990

13. L-arogenate:2-oxoglutarate aminotransferase, EC 2.6.1.1, 2.6.1.57, 2.6.1.27
   Oxaloacetate + Pretyrosine <-> L-Aspartate + Prephenate  (cytosol)
   Genes: CP136423_1_1343 or CP136423_1_1814 or CP136423_1_191 or CP136423_1_2643 or CP136423_1_3022 or CP136423_1_324 or CP136423_1_363 or CP136423_1_493 or CP136423_1_752 or CP136423_1_846 or CP136423_1_990